One subsystem of model_bp1 (SystemsBioinformatics/pub-data), a genome-scale metabolic model of an organism or community that the file does not name: 4 reactions and 7 genes.

reaction | equation | compartment | EC | gene rule | PMID
R00289 (UTP+D-Glucose1-phosphate<=>Diphosphate+UDP-glucose) | D-Glucose 1-phosphate + UTP ⇌ Diphosphate + UDP-glucose | C 00001 | - | BP3403 | -
R00286 (UDP-glucose+H2O+2NAD+<=>UDP-glucuronate+2NADH+2H+) | 2 NAD+ + H2O + UDP-glucose ⇌ UDP-glucuronate + 2 H+ + 2 NADH | C 00001 | - | BP3728 or BP1629 or BP3150 | -
R01529 (D-Ribulose5-phosphate<=>D-Xylulose5-phosphate) | D-Ribulose 5-phosphate ⇌ D-Xylulose 5-phosphate | C 00001 | - | BP3266 | -
R00264 (2,5-Dioxopentanoate+NADP++H2O<=>2-Oxoglutarate+NADPH+H+) | NADP+ + H2O + 2,5-Dioxopentanoate ⇌ NADPH + H+ + 2-Oxoglutarate | C 00001 | - | BP2157 or BP0360 | -

Subsystem: Pentose and glucuronate interconversions